A KEGG organism pathway
Organism: Campylobacter jejuni subsp. jejuni 00-2426 (Prokaryotes > Bacteria > Campylobacterota > Campylobacter)
Derived from the reference map by orthology, which does not show that the pathway is active here.

Reactions:
  L-Tyrosine <=> 3-(4-Hydroxyphenyl)pyruvate. L-Tyrosine + 2-Oxoglutarate <=> 3-(4-Hydroxyphenyl)pyruvate + L-Glutamate (R00734, EC 2.6.1.1, 2.6.1.9). Catalysed by aspartate aminotransferase: N564_00741; histidinol-phosphate aminotransferase: N564_02385, N564_00301.

Name of this pathway: Tyrosine metabolism - Campylobacter jejuni subsp. jejuni 00-2426
KEGG pathway cjej00350
Class: Metabolism > Amino acid metabolism
